Alanine and aspartate metabolism in Staphylococcus aureus VH221
Subsystem of AGORA2 Staphylococcus aureus VH221, a genome-scale metabolic model of Staphylococcus aureus VH221, version 2.01. It holds 8 reactions and 8 genes.

1. L-alanine dehydrogenase, EC 1.4.1.1
   L-alanine + Water + Nicotinamide adenine dinucleotide => proton + Nicotinamide adenine dinucleotide - reduced + Ammonium + Pyruvate  (cytosol)
   Genes: 1278074.4.71.peg or 1278074.4.1649.peg

2. Alanine Racemase, EC 5.1.1.1
   L-alanine <=> D-alanine  (cytosol)
   Genes: 1278074.4.320.peg

3. D-alanine--D-alanine ligase (EC 6.3.2.4)
   2 D-alanine + ATP => ADP + D-Alanyl-D-alanine + proton + hydrogenphosphate  (cytosol)

4. Argininosuccinate Lyase, EC 4.3.2.1
   N(omega)-(L-Arginino)succinate <=> L-arginine + Fumarate  (cytosol)
   Genes: 1278074.4.1299_25.peg or 1278074.4.213_26.peg

5. Argininosuccinate Synthase, EC 6.3.4.5
   L-aspartate + ATP + L-citrulline => AMP + N(omega)-(L-Arginino)succinate + proton + Diphosphate  (cytosol)
   Genes: 1278074.4.212_23.peg

6. Asparagine Synthase (Glutamine-Hydrolysing), EC 6.3.5.4
   L-aspartate + ATP + L-glutamine + Water => AMP + L-asparagine + L-glutamate + proton + Diphosphate  (cytosol)

7. L-Asparagine Amidohydrolase / Cyanoamino Acid Metabolism / Nitrogen Metabolism Ec:3.5.1.1 Ec:3.5.1.38
   L-asparagine + Water => L-aspartate + Ammonium  (cytosol)
   Genes: 1278074.4.1612_15.peg

8. Aspartate Transaminase, EC 2.6.1.1
   2-Oxoglutarate + L-aspartate <=> L-glutamate + Oxaloacetate  (cytosol)
   Genes: 1278074.4.2531.peg